Fischerella-sp-NIES-3754 (paromita98/RECONSTRUCTION-OF-GENOME-SCALE-METABOLIC-MODEL): backdoor pathway of androgen biosynthesis
Organism: an organism or community that the file does not name
38 reactions and 1 gene.

1. Testosterone:NADP+ 17-oxidoreductase, EC 1.1.1.64
   NADP + Testosterone <=> H+ + NADPH + Androstenedione  (cytosol)
   Genes: NZ_AP017305_1_720028_720801
   KEGG R01838; MetaNetX MNXR107199

2. 3beta-Hydroxyandrost-5-en-17-one:NAD+ 3-oxidoreductase/delta5-delta-4 isomerase, EC 1.1.1.145
   NAD + DHA <=> H+ + NADH + Androstenedione  (cytosol)
   KEGG R01837; MetaNetX MNXR107198

3. 3beta-Hydroxyandrost-5-en-17-one:NADP+ 3-oxidoreductase, EC 1.1.1.145
   NADP + DHA <=> H+ + NADPH + Androstenedione  (cytosol)

4. 17alpha-Hydroxyprogesterone acetaldehyde-lyase, EC 1.14.14.32, 4.1.2.30
   17alpha-Hydroxyprogesterone <=> Acetaldehyde + Androstenedione  (cytosol)

5. 17alpha-Hydroxypregnenolone acetaldehyde-lyase, EC 1.14.14.32, 4.1.2.30
   17alpha-Hydroxypregnenolone <=> Acetaldehyde + DHA  (cytosol)

6. Pregnenolone:NAD+ 3-oxidoreductase, EC 1.1.1.145
   NAD + Pregnenolone <=> H+ + NADH + Progesterone  (cytosol)
   KEGG R02216; MetaNetX MNXR107382

7. 5alpha-pregnane-3,20-dione:NADP+ 5-oxidoreductase, EC 1.3.1.22, 1.3.1.4, 1.3.1.30
   H+ + NADPH + Progesterone => NADP + 5alpha-Pregnane-3,20-dione  (cytosol)
   KEGG R02208; MetaNetX MNXR107374

8. 3alpha-hydroxy-5alpha-pregnan-20-one:NADP+ 3-oxidoreductase(A-specific), EC 1.1.1.213
   H+ + NADPH + 5alpha-Pregnane-3,20-dione <=> NADP + 3-alpha-OH DHP  (cytosol)
   KEGG R07138, R08957; MetaNetX MNXR110839

9. Pregnenolone:NADP+ 3-oxidoreductase, EC 1.1.1.145
   NADP + Pregnenolone <=> H+ + NADPH + Progesterone  (cytosol)

10. Androsterone:NAD+ oxidoreductase, EC 1.1.1.213
   NAD + Androsterone <=> H+ + NADH + Androstanedione  (cytosol)
   KEGG R02476; MetaNetX MNXR107533

11. Androsterone:NADP+ oxidoreductase, EC 1.1.1.213
   NADP + Androsterone <=> H+ + NADPH + Androstanedione  (cytosol)
   KEGG R02477; MetaNetX MNXR107534

12. Testosterone delta5-delat4-isomerase, EC 1.1.1.145
   H+ + NADH + Testosterone <=> NAD + Androstenediol  (cytosol)
   KEGG R02499; MetaNetX MNXR107545

13. Testosterone delta5-delat4-isomerase, EC 1.1.1.145
   H+ + NADPH + Testosterone <=> NADP + Androstenediol  (cytosol)

14. 5alpha-cholestan-3-one:NADP+ delta4-oxidoreductase, EC 1.3.1.22, 1.3.1.4, 1.3.1.30
   H+ + NADPH + Cholestenone => NADP + 5alpha-Cholestan-3-one  (cytosol)
   KEGG R02610; MetaNetX MNXR107614

15. Cortisol delta5-delat4-isomerase, EC 1.1.1.145
   H+ + NADH + Cortisol <=> NAD + 11beta,17alpha,21-Trihydroxypregnenolone  (cytosol)
   KEGG R02840; MetaNetX MNXR107768

16. Cortisol delta5-delat4-isomerase, EC 1.1.1.145
   H+ + NADPH + Cortisol <=> NADP + 11beta,17alpha,21-Trihydroxypregnenolone  (cytosol)

17. 4,5alpha-dihydrocortisone:NADP+ delta4-oxidoreductase, EC 1.3.1.22, 1.3.1.4, 1.3.1.30
   H+ + NADPH + Cortisone => NADP + 4,5alpha-Dihydrocortisone  (cytosol)
   KEGG R02892; MetaNetX MNXR107805

18. 3beta-Hydroxy-delta5-steroid:NAD+ 3-oxidoreductase, EC 1.1.1.145
   NAD + 3beta-Hydroxy-delta5-steroid <=> H+ + NADH + 3-Oxo-delta5-steroid  (cytosol)
   KEGG R03176; MetaNetX MNXR108004

19. 3-Oxo-delta5-steroid delta5-delat4-isomerase, EC 5.3.3.1
   3-Oxo-delta5-steroid <=> 3-Oxo-delta4-steroid  (cytosol)
   KEGG R02644; MetaNetX MNXR107639

20. 17alpha-Hydroxypregnenolone:NAD+ 3-oxidoreductase, EC 1.1.1.145
   NAD + 17alpha-Hydroxypregnenolone <=> H+ + NADH + 17alpha-Hydroxyprogesterone  (cytosol)
   KEGG R03327; MetaNetX MNXR108096

21. 17alpha-Hydroxypregnenolone:NADP+ 3-oxidoreductase, EC 1.1.1.145
   NADP + 17alpha-Hydroxypregnenolone <=> H+ + NADPH + 17alpha-Hydroxyprogesterone  (cytosol)

22. 3beta-Hydroxyandrost-5-en-17-one acetaldehyde-lyase, EC 1.14.14.32, 4.1.2.30
   O2 + NADPH + 17alpha-Hydroxypregnenolone => H2O + NADP + Acetate + DHA  (cytosol)

23. 21-Hydroxypregnenolone:NAD+ 3-oxidoreductase, EC 1.1.1.145
   NAD + 21-Hydroxypregnenolone <=> H+ + NADH + DOC  (cytosol)
   KEGG R04163; MetaNetX MNXR108701

24. 21-Hydroxypregnenolone:NADP+ 3-oxidoreductase, EC 1.1.1.145
   NADP + 21-Hydroxypregnenolone <=> H+ + NADPH + DOC  (cytosol)

25. 5alpha-Dihydrodeoxycorticosterone:NADP+ 5-oxidoreductase, EC 1.3.1.22, 1.3.1.4, 1.3.1.30
   H+ + NADPH + DOC => NADP + Allopregnane-21-ol-3,20-dione  (cytosol)
   KEGG R08954; MetaNetX MNXR112444

26. 3alpha,21-dihydroxy-5alpha-pregnan-20-one:NADP+ 3-oxidoreductase(A-specific), EC 1.1.1.213
   H+ + NADPH + Allopregnane-21-ol-3,20-dione <=> NADP + 5-alpha-THDOC  (cytosol)
   KEGG R08955; MetaNetX MNXR112445

27. 3beta-Hydroxysteroid:NADP+ oxidoreductase, EC 1.1.1.210
   NADP + 5alpha-Androstan-3beta,17beta-diol <=> H+ + NADPH + Androstanolone  (cytosol)
   KEGG R04344; MetaNetX MNXR108827

28. 16alpha-Hydroxyandrost-4-ene-3,17-dione delta5-delat4-isomerase, EC 1.1.1.145
   H+ + NADH + 4-Androsten-16alpha-ol-3,17-dione <=> NAD + 16alpha-Hydroxydehydroepiandrosterone  (cytosol)
   KEGG R04678; MetaNetX MNXR109040

29. 16alpha-Hydroxyandrost-4-ene-3,17-dione delta5-delat4-isomerase, EC 1.1.1.145
   H+ + NADPH + 4-Androsten-16alpha-ol-3,17-dione <=> NADP + 16alpha-Hydroxydehydroepiandrosterone  (cytosol)

30. 3alpha,7alpha-Dihydroxy-5beta-cholestane:NAD+ oxidoreductase (B-specific), EC 1.1.1.213
   NAD + 5beta-Cholestane-3alpha,7alpha-diol <=> H+ + NADH + 7alpha-Hydroxy-5beta-cholestan-3-one  (cytosol)
   KEGG R04818; MetaNetX MNXR109139

31. 3alpha,7alpha-Dihydroxy-5beta-cholestane:NADP+ oxidoreductase (B-specific), EC 1.1.1.213
   NADP + 5beta-Cholestane-3alpha,7alpha-diol <=> H+ + NADPH + 7alpha-Hydroxy-5beta-cholestan-3-one  (cytosol)
   KEGG R04819; MetaNetX MNXR109140

32. 3alpha,7alpha,12alpha-Trihydroxy-5beta-cholestane:NAD+ oxidoreductase (B-specific), EC 1.1.1.213
   NAD + 3alpha,7alpha,12alpha-Trihydroxycoprostane <=> H+ + NADH + 7alpha,12alpha-Dihydroxy-5beta-cholestan-3-one  (cytosol)
   KEGG R04824; MetaNetX MNXR109142

33. 3alpha,7alpha,12alpha-Trihydroxy-5beta-cholestane:NADP+ oxidoreductase (B-specific), EC 1.1.1.213
   NADP + 3alpha,7alpha,12alpha-Trihydroxycoprostane <=> H+ + NADPH + 7alpha,12alpha-Dihydroxy-5beta-cholestan-3-one  (cytosol)
   KEGG R04825; MetaNetX MNXR109143

34. 11-Deoxycortisol delta5-delat4-isomerase, EC 1.1.1.145
   H+ + NADH + Cortodoxone <=> NAD + 17alpha,21-Dihydroxypregnenolone  (cytosol)
   KEGG R04849; MetaNetX MNXR109163

35. 11-Deoxycortisol delta5-delat4-isomerase, EC 1.1.1.145
   H+ + NADPH + Cortodoxone <=> NADP + 17alpha,21-Dihydroxypregnenolone  (cytosol)

36. 20alpha-Hydroxycholesterol,hydrogen-donor:oxygen oxidoreductase (17-alpha-hydroxylating), EC 1.14.14.19
   H+ + O2 + NADPH + 20alpha-Hydroxycholesterol => H2O + NADP + 17alpha,20alpha-Dihydroxycholesterol  (cytosol)
   KEGG R04853; MetaNetX MNXR109166

37. Delta5-3-ketosteroid isomerase, EC 5.3.3.1
   Campesterol <=> Campest-4-en-3beta-ol  (cytosol)
   MetaNetX MNXR111066

38. 5alpha-pregnane-3alpha,20alpha-diol:NADP+ oxidoreductase(A-specific), EC 1.1.1.213
   H+ + NADPH + Allopregnan-20alpha-ol-3-one <=> NADP + Allopregnane-3alpha,20alpha-diol  (cytosol)
   KEGG R08960; MetaNetX MNXR112449